Pyrimidine metabolism in an organism or community that the file does not name
Subsystem of model_aferrooxidans_v4_clone (jcapels/boimmg), a genome-scale metabolic model of an organism or community that the file does not name. It holds 16 reactions and 7 genes.

1. ATP + UMP <=> ADP + UDP (R00158__cytop), EC 2.7.4.4, 2.7.4.22, 2.7.4.14
   ATP + UMP <=> ADP + UDP  (inside)
   Genes: pyrH [AFER_RS03225]

2. Thioredoxin + UDP => dUDP + Thioredoxin disulfide + H2O (R02018__cytop), EC 1.17.4.1
   UDP + Thioredoxin => H2O + dUDP + Thioredoxin disulfide  (inside)
   Genes: AFER_RS05255

3. ATP + dUDP <=> ADP + dUTP (R02331__cytop), EC 2.7.4.6
   ATP + dUDP <=> ADP + dUTP  (inside)
   Genes: ndk [AFER_RS03935]

4. dUTP + H2O => dUMP + Diphosphate (R02100__cytop), EC 3.6.1.23
   H2O + dUTP => Diphosphate + dUMP  (inside)
   Genes: AFER_RS04465

5. dCTP + 2 H2O <=> dUMP + Diphosphate + Ammonia (R07307__cytop), EC 3.5.4.30
   2 H2O + dCTP <=> Diphosphate + Ammonia + dUMP  (inside)
   Genes: dcd [AFER_RS00265]

6. (Z)-3-Ureidoacrylate peracid + NADH + H+ <=> Ureidoacrylate + NAD+ + H2O (R09981__cytop)
   H+ + NADH + (Z)-3-Ureidoacrylate peracid <=> H2O + NAD+ + Ureidoacrylate  (inside)

7. 2'-Deoxy-5-hydroxymethylcytidine-5'-diphosphate + ATP <=> 2'-Deoxy-5-hydroxymethylcytidine-5'-triphosphate + ADP (R00139__cytop), EC 2.7.4.6
   ATP + 2\'-Deoxy-5-hydroxymethylcytidine-5\'-diphosphate <=> 2\'-Deoxy-5-hydroxymethylcytidine-5\'-triphosphate + ADP  (inside)
   Genes: ndk [AFER_RS03935]

8. ATP + UDP <=> ADP + UTP (R00156__cytop), EC 2.7.4.6
   ATP + UDP <=> UTP + ADP  (inside)
   Genes: ndk [AFER_RS03935]

9. ATP + UTP + L-Glutamine + H2O => ADP + Orthophosphate + CTP + L-Glutamate (R00573__cytop), EC 6.3.4.2
   H2O + UTP + ATP + L-Glutamine => L-Glutamate + ADP + Orthophosphate + CTP  (inside)
   Genes: pyrG [AFER_RS05810]

10. ATP + CDP <=> ADP + CTP (R00570__cytop), EC 2.7.4.6
   ATP + CDP <=> ADP + CTP  (inside)
   Genes: ndk [AFER_RS03935]

11. ATP + UTP + Ammonia <=> ADP + Orthophosphate + CTP (R00571__cytop), EC 6.3.4.2
   UTP + Ammonia + ATP <=> ADP + Orthophosphate + CTP  (inside)
   Genes: pyrG [AFER_RS05810]

12. ATP + dCMP <=> ADP + dCDP (R01665__cytop), EC 2.7.4.25, 2.7.4.14
   ATP + dCMP <=> ADP + dCDP  (inside)
   Genes: AFER_RS11100

13. ATP + dCDP <=> ADP + dCTP (R02326__cytop), EC 2.7.4.6
   ATP + dCDP <=> dCTP + ADP  (inside)
   Genes: ndk [AFER_RS03935]

14. ATP + CMP <=> ADP + CDP (R00512__cytop), EC 2.7.4.25, 2.7.4.14
   CMP + ATP <=> ADP + CDP  (inside)
   Genes: AFER_RS11100

15. Thioredoxin + CDP => dCDP + Thioredoxin disulfide + H2O (R02024__cytop), EC 1.17.4.1
   CDP + Thioredoxin => H2O + dCDP + Thioredoxin disulfide  (inside)
   Genes: AFER_RS05255

16. ATP + dTDP <=> ADP + dTTP (R02093__cytop), EC 2.7.4.6
   dTDP + ATP <=> ADP + dTTP  (inside)
   Genes: ndk [AFER_RS03935]